Phenylalanine, tyrosine and tryptophan biosynthesis in Paucilactobacillus hokkaidonensis JCM 18461
Subsystem of KBase model GCF_000829395.1, a genome-scale metabolic model of Paucilactobacillus hokkaidonensis JCM 18461. It holds 19 reactions and 16 genes.
The model file names no subsystems; reactions are grouped by the subsystem or pathway that their identifiers have in BiGG, VMH, KEGG or MetaCyc, so a group may be only a fragment of its pathway.

- ATP + Shikimate <=> ADP + H+ + 3-phosphoshikimate in the cytosol. ATP:shikimate 3-phosphotransferase (EC 2.7.1.71), encoded by LOOC260_RS09745.
- Phosphoenolpyruvate + 3-phosphoshikimate <=> Phosphate + 5-O--1-Carboxyvinyl-3-phosphoshikimate in the cytosol. Phosphoenolpyruvate:3-phosphoshikimate 5-O-(1-carboxyvinyl)-transferase (EC 2.5.1.19), encoded by LOOC260_RS09755.
- 5-O--1-Carboxyvinyl-3-phosphoshikimate => Phosphate + Chorismate in the cytosol. 5-O-(1-Carboxyvinyl)-3-phosphoshikimate phosphate-lyase (chorismate-forming) (EC 4.2.3.5), encoded by LOOC260_RS09760.
- L-Glutamine + Chorismate => Pyruvate + L-Glutamate + H+ + Anthranilate in the cytosol. Chorismate pyruvate-lyase (amino-accepting) (EC 4.1.3.27), encoded by LOOC260_RS10365 and LOOC260_RS10370.
- Anthranilate + PRPP => PPi + H+ + N-5-phosphoribosyl-anthranilate in the cytosol. N-(5-Phospho-D-ribosyl)anthranilate:pyrophosphate phosphoribosyl-transferase (EC 2.4.2.18), encoded by LOOC260_RS10360.
- N-5-phosphoribosyl-anthranilate <=> 1-(2-carboxyphenylamino)-1-deoxyribulose 5-phosphate in the cytosol. N-(5-Phospho-beta-D-ribosyl)anthranilate ketol-isomerase (EC 5.3.1.24), encoded by LOOC260_RS10350.
- H+ + 1-(2-carboxyphenylamino)-1-deoxyribulose 5-phosphate => H2O + CO2 + Indoleglycerol phosphate in the cytosol. 1-(2-Carboxyphenylamino)-1-deoxy-D-ribulose-5-phosphate carboxy-lyase(cyclizing) (EC 4.1.1.48), encoded by LOOC260_RS10355.
- Indoleglycerol phosphate <=> Glyceraldehyde3-phosphate + indol in the cytosol. (1S,2R)-1-C-(indol-3-yl)glycerol 3-phosphate D-glyceraldehyde-3-phosphate-lyase (EC 4.1.2.8, 4.2.1.20), encoded by LOOC260_RS10345 and LOOC260_RS10340.
- L-Serine + indol => H2O + L-Tryptophan in the cytosol. L-serine hydro-lyase (adding indole; L-tryptophan-forming) (EC 4.2.1.122, 4.2.1.20), encoded by LOOC260_RS10345 and LOOC260_RS10340.
- NH3 + Chorismate => H2O + Pyruvate + H+ + Anthranilate in the cytosol. chorismate pyruvate-lyase (amino-accepting; anthranilate-forming) (EC 4.1.3.27), encoded by LOOC260_RS10365 and LOOC260_RS10370.
- Chorismate => Prephenate in the cytosol. Chorismate pyruvatemutase (EC 5.4.99.5), no gene assigned.
- NAD + Prephenate => NADH + CO2 + p-hydroxyphenylpyruvate in the cytosol. Prephenate:NAD+ oxidoreductase(decarboxylating) (EC 1.3.1.12), encoded by LOOC260_RS09750.
- NADP + Prephenate => NADPH + CO2 + p-hydroxyphenylpyruvate in the cytosol. Prephenate:NADP+ oxidoreductase(decarboxylating) (EC 1.3.1.13), encoded by LOOC260_RS09750.
- Oxaloacetate + Pretyrosine <=> L-Aspartate + Prephenate in the cytosol. L-arogenate:2-oxoglutarate aminotransferase (EC 2.6.1.57, 2.6.1.78), encoded by LOOC260_RS09360.
- H+ + Prephenate => H2O + CO2 + Phenylpyruvate in the cytosol. prephenate hydro-lyase (decarboxylating; phenylpyruvate-forming) (EC 4.2.1.51, 4.2.1.91), no gene assigned.
- NADP + Shikimate <=> NADPH + H+ + 3-Dehydroshikimate in the cytosol. Shikimate:NADP+ 3-oxidoreductase (EC 1.1.1.25, 1.1.1.282), encoded by LOOC260_RS09775.
- H2O + Phosphoenolpyruvate + D-Erythrose4-phosphate => Phosphate + DAHP in the cytosol. Phosphoenolpyruvate:D-erythrose-4-phosphate C-(1-carboxyvinyl)transferase (phosphate hydrolysing, 2-carboxy-2-oxoethyl-forming) (EC 2.5.1.54, 4.1.2.15), encoded by LOOC260_RS09770.
- DAHP => Phosphate + 5-Dehydroquinate in the cytosol. 2-Dehydro-3-deoxy-D-arabino-heptonate 7-phosphate phosphate-lyase (cyclyzing) (EC 4.2.3.4), encoded by LOOC260_RS09765.
- 5-Dehydroquinate => H2O + 3-Dehydroshikimate in the cytosol. 3-Dehydroquinate hydro-lyase (EC 4.2.1.10), encoded by LOOC260_RS09780.

Genes: LOOC260_RS10345, LOOC260_RS10340, LOOC260_RS09745, LOOC260_RS09750, LOOC260_RS09765, LOOC260_RS10365, LOOC260_RS10370, LOOC260_RS09775, LOOC260_RS09760, LOOC260_RS09360, LOOC260_RS10350, LOOC260_RS10360, LOOC260_RS09755, LOOC260_RS09780, LOOC260_RS09770, LOOC260_RS10355